Pathway: Phosphotransferase system (PTS) - Aureimonas sp. AU20
KEGG pathway aua02060
Organism: Aureimonas sp. AU20 (Prokaryotes > Bacteria > Alphaproteobacteria > Aureimonas)
Genes are placed on KEGG's reference pathway by orthology. The organism may not use every step.
Class: Environmental Information Processing > Membrane transport

Interactions and regulation (reference wiring, genes placed by orthology)
Key: -> activation, -| inhibition, => induced expression, =| repressed expression, --- binding, -+- dissociation, ..> indirect effect, -/- lost interaction, ... state change.
M673_06860 [ptsI] -> M673_00090 [ptsH] (phosphorylation)
M673_00090 [ptsH] -> M673_00085 [manXa]; the complex of srlE + M673_06865 [srlB] + M673_06875 [srlA]; the complex of M673_02285 [gatB] + M673_02275 [gatC] + M673_02280 [gatA] (phosphorylation)
M673_00085 [manXa] is linked to D-Mannose 6-phosphate (relation type not given)
The complex of M673_02285 [gatB] + M673_02275 [gatC] + M673_02280 [gatA] is linked to Galactitol 1-phosphate (relation type not given)
The complex of srlE + M673_06865 [srlB] + M673_06875 [srlA] is linked to Sorbitol 6-phosphate (relation type not given)
D-Mannose is linked to M673_00085 [manXa] (relation type not given)
Nitrogen is linked to M673_01175 [ptsN] (relation type not given)
D-Sorbitol is linked to the complex of srlE + M673_06865 [srlB] + M673_06875 [srlA] (relation type not given)
Galactitol is linked to the complex of M673_02285 [gatB] + M673_02275 [gatC] + M673_02280 [gatA] (relation type not given)

Genes
M673_06860: hypothetical protein [K08483; EC 2.7.3.9]
M673_00090: hypothetical protein [K02784]
M673_00085: PTS fructose transporter subunit IIA [K02793; EC 2.7.1.191]
M673_06865: hypothetical protein [K02781; EC 2.7.1.198]
srlE (M673_06870): PTS sorbitol transporter subunit IIB [K02782; EC 2.7.1.198]
M673_06875: hypothetical protein [K02783]
M673_02280: hypothetical protein [K02773; EC 2.7.1.200]
M673_02285: hypothetical protein [K02774; EC 2.7.1.200]
M673_02275: hypothetical protein [K02775]
M673_16475: peptidase [K08484; EC 2.7.3.9]
M673_01175: hypothetical protein [K02806; EC 2.7.1.-]
